One subsystem of AGORA2 Campylobacter jejuni str NCCP No 15742, a genome-scale metabolic model of Campylobacter jejuni str NCCP No 15742, version 2.01: 5 reactions and 6 genes.

1. 1-Phosphatidyl-1D-Myo-Inositol-3, 4-Bisphosphate 4-Phosphohydrolase, EC 3.1.3.66
   H2O + 1-phosphatidyl-1D-myo-inositol 3,4-bisphosphate(5-) => 1-phosphatidyl-1D-myo-inositol 3-phosphate(3-) + phosphate  (cytosol)
   Genes: H463_RS0108125

2. Inositol-1, 4, 5-Trisphosphate 3-Kinase
   ATP + 1D-myo-inositol 1,4,5-trisphosphate(6-) => ADP + H+ + 1D-myo-inositol 1,3,4,5-tetrakisphosphate(8-)  (cytosol)
   Genes: H463_RS0104005 or WP_002860774.1

3. Inositol-3, 4-Bisphosphate 4-Phosphatase, EC 3.1.3.66
   H2O + 1D-myo-Inositol 3,4-bisphosphate => 1D-myo-inositol 3-phosphate(2-) + phosphate  (cytosol)
   Genes: H463_RS0108125

4. myo-Inositol-hexakisphosphate 6-phosphohydrolase
   H2O + myo-inositol hexakisphosphate(12-) <=> myo-inositol 1,3,4,5,6-pentakisphosphate(10-) + phosphate  (cytosol)
   Genes: H463_RS0103610 or H463_RS0101365

5. ATP:1-phosphatidyl-1D-myo-inositol-4-phosphate 5-phosphotransferase
   ATP + 1-phosphatidyl-1D-myo-inositol 4-phosphate(3-) <=> ADP + H+ + phosphatidylinositol 4,5-bisphosphate  (cytosol)
   Genes: WP_020246870.1

Subsystem: Inositol phosphate metabolism